Pathway: Nitrogen cycle - Tumebacillus avium
KEGG pathway tum01310
Organism: Tumebacillus avium (Prokaryotes > Bacteria > Bacilli > Tumebacillus)
Genes are placed on KEGG's reference pathway by orthology. The organism may not use every step.
Class: Pathway map

This map is essentially the same as map00910 Nitrogen metabolism, but an emphasis here is how chemical compounds are transformed as a biogeochemical cycle and how different microorganisms are involved in specific transformation processes represented by KEGG module M numbers. They include: nitrogen fixation of converting atmospheric nitrogen to ammonia by diazotrophs, such as Rhizobium and Klebsiella, nitrification or oxidation of ammonia to nitrite and nitrate by denitrifying bacteria, such as Nitrosospira, denitrification or reduction of nitrate ultimately to molecular nitrogen by denitrifying bacteria, such as Pseudomonas, dissimilatory nitrate reduction from nitrate to ammonia by many bacteria including Enterobacteria, and annamox or anaerobic ammonium oxidation for conversion of nitrite and ammonium ion directly to molecular nitrogen by certain Planctomycetota. In the nitrogen cycle, eukaryotes are involved only in the energy-consuming assimilatory nitrate reduction. More details of organism groups responsible for each transformation step can be viewed from Taxonomy mapping.

Reactions:
Nitrite => Ammonia. Ammonia + 2 H2O + 6 Oxidized ferredoxin <=> Nitrite + 6 Reduced ferredoxin + 6 H+ (R00790, EC 1.7.7.1). Catalysed by ferredoxin-nitrite reductase: CBW65_22295.
